2-Acyl-sn-glycero-3-phosphoglycerol (N-C16:0) metabolism (SMP0698859)

Organism: Providencia rustigianii DSM 4541
Category: Metabolite Pathway / Metabolic
Propagated by homology from SMP0653536

Description
The metabolism of 1-Acyl-sn-glycero-3-phosphoethanolamine compounds represents a tightly coordinated sequence of biosynthetic and degradative processes that connect lipid metabolism with central carbon pathways such as glycolysis. The pathway typically begins with the formation of glycerol 3-phosphate, generated through the NADPH-dependent reduction of dihydroxyacetone phosphate (DHAP) by glycerol-3-phosphate dehydrogenase, linking the lipid pathway to glycolytic intermediates. This glycerol 3-phosphate then serves as a foundational scaffold for phospholipid biosynthesis. In the first acylation step, glycerol-3-phosphate acyltransferase transfers an acyl group from a corresponding acyl-CoA (such as lauroyl-, myristoyl-, or palmitoyl-CoA) to the sn-1 position, producing a lysophosphatidic acid (LysoPA) species. A second acyl chain, typically unsaturated, is added at the sn-2 position by 1-acylglycerol-3-phosphate O-acyltransferase, forming a fully acylated phosphatidic acid (PA). This PA is then activated by CDP-diglyceride synthetase using cytidine triphosphate (CTP) to yield CDP-diacylglycerol (CDP-DG), a key intermediate in the biosynthesis of phospholipids. Through the action of phosphatidylserine synthase, L-serine is incorporated to form phosphatidylserine (PS), which is subsequently decarboxylated by phosphatidylserine decarboxylase to produce phosphatidylethanolamine (PE). This PE can then undergo N-acylation of its ethanolamine headgroup, catalyzed by phospholipase A1, which transfers an additional acyl group (often saturated) from an acyl-CoA to form 1-Acyl-sn-glycero-3-phosphoethanolamine (N-acyl-PE). At this point, the N-acyl-PE molecule may function as a membrane-associated signaling or structural lipid. However, it can also be routed back into central metabolism. Glycerophosphoryl diester phosphodiesterase hydrolyzes the compound to yield 1-acyl-sn-glycerol 3-phosphate, ethanolamine, and a proton. The liberated ethanolamine is further catabolized by ethanolamine ammonia-lyase, which converts it into acetaldehyde and ammonia. Acetaldehyde is then oxidized by acetaldehyde dehydrogenase in the presence of NAD⁺ and Coenzyme A to form acetyl-CoA, a core metabolic intermediate that feeds directly into the TCA cycle or glycolysis via the acetyl-CoA.